Metabolic pathways - Burkholderia sp. YI23 (part 2 of 10)
KEGG pathway byi01100
Organism: Burkholderia sp. YI23 (Prokaryotes > Bacteria > Betaproteobacteria > Burkholderia)
The steps and any description are KEGG's general ones. This genome's genes are matched to them by orthology.

De novo purine biosynthesis, PRPP + glutamine => IMP (module M00048, complete in this genome):
6. Aminoimidazole ribotide <=> 5-Carboxyamino-1-(5-phospho-D-ribosyl)imidazole. ATP + Aminoimidazole ribotide + HCO3- <=> ADP + Orthophosphate + 5-Carboxyamino-1-(5-phospho-D-ribosyl)imidazole (R07404, EC 6.3.4.18). Catalysed by 5-(carboxyamino)imidazole ribonucleotide synthase: BYI23_A004730.
7. 5-Carboxyamino-1-(5-phospho-D-ribosyl)imidazole <=> 1-(5-Phospho-D-ribosyl)-5-amino-4-imidazolecarboxylate (R07405, EC 5.4.99.18). Catalysed by 5-(carboxyamino)imidazole ribonucleotide mutase: BYI23_A004720.
8. 1-(5-Phospho-D-ribosyl)-5-amino-4-imidazolecarboxylate <=> 1-(5'-Phosphoribosyl)-5-amino-4-(N-succinocarboxamide)-imidazole. ATP + 1-(5-Phospho-D-ribosyl)-5-amino-4-imidazolecarboxylate + L-Aspartate <=> ADP + Orthophosphate + 1-(5'-Phosphoribosyl)-5-amino-4-(N-succinocarboxamide)-imidazole (R04591, EC 6.3.2.6). Catalysed by phosphoribosylaminoimidazole-succinocarboxamide synthase: BYI23_A004710.
9. 1-(5'-Phosphoribosyl)-5-amino-4-(N-succinocarboxamide)-imidazole <=> 1-(5'-Phosphoribosyl)-5-amino-4-imidazolecarboxamide. 1-(5'-Phosphoribosyl)-5-amino-4-(N-succinocarboxamide)-imidazole <=> Fumarate + 1-(5'-Phosphoribosyl)-5-amino-4-imidazolecarboxamide (R04559, EC 4.3.2.2). Catalysed by adenylosuccinate lyase: BYI23_A021900.
10. 1-(5'-Phosphoribosyl)-5-amino-4-imidazolecarboxamide <=> 1-(5'-Phosphoribosyl)-5-formamido-4-imidazolecarboxamide. 10-Formyltetrahydrofolate + 1-(5'-Phosphoribosyl)-5-amino-4-imidazolecarboxamide <=> Tetrahydrofolate + 1-(5'-Phosphoribosyl)-5-formamido-4-imidazolecarboxamide (R04560, EC 2.1.2.3). Catalysed by phosphoribosylaminoimidazolecarboxamide formyltransferase / IMP cyclohydrolase: BYI23_A003370.
11. 1-(5'-Phosphoribosyl)-5-formamido-4-imidazolecarboxamide <=> IMP. IMP + H2O <=> 1-(5'-Phosphoribosyl)-5-formamido-4-imidazolecarboxamide (R01127, EC 3.5.4.10). Catalysed by phosphoribosylaminoimidazolecarboxamide formyltransferase / IMP cyclohydrolase: BYI23_A003370.

Pentose phosphate pathway (Pentose phosphate cycle) (module M00004, complete in this genome):
1. beta-D-Glucose 6-phosphate <=> D-Glucono-1,5-lactone 6-phosphate. beta-D-Glucose 6-phosphate + NADP+ <=> D-Glucono-1,5-lactone 6-phosphate + NADPH + H+ (R02736, EC 1.1.1.363, 1.1.1.49). Catalysed by glucose-6-phosphate 1-dehydrogenase: BYI23_A007220, BYI23_B007300, BYI23_B013490. Alternatively: beta-D-Glucose 6-phosphate + NAD+ <=> D-Glucono-1,5-lactone 6-phosphate + NADH + H+ (R10907, EC 1.1.1.363). Catalysed by glucose-6-phosphate 1-dehydrogenase: BYI23_A007220, BYI23_B007300, BYI23_B013490.
2. D-Glucono-1,5-lactone 6-phosphate <=> 6-Phospho-D-gluconate. D-Glucono-1,5-lactone 6-phosphate + H2O <=> 6-Phospho-D-gluconate (R02035, EC 3.1.1.31). Catalysed by 6-phosphogluconolactonase: BYI23_A007230; 6-phosphogluconolactonase: BYI23_A008140.
3. 6-Phospho-D-gluconate <=> D-Ribulose 5-phosphate. 6-Phospho-D-gluconate + NADP+ <=> D-Ribulose 5-phosphate + CO2 + NADPH + H+ (R01528, EC 1.1.1.44). Catalysed by 6-phosphogluconate dehydrogenase: BYI23_A011480, BYI23_B012130. Alternatively: 6-Phospho-D-gluconate + NAD+ <=> D-Ribulose 5-phosphate + CO2 + NADH + H+ (R10221, EC 1.1.1.343). Catalysed by 6-phosphogluconate dehydrogenase: BYI23_A011480, BYI23_B012130.
4. D-Ribulose 5-phosphate <=> D-Xylulose 5-phosphate. Reaction R01529 (BYI23_A023110), as in step 13 of module M00165.
5. From the product of step 3: D-Ribulose 5-phosphate <=> D-Ribose 5-phosphate. Reaction R01056 (BYI23_A016000), as in step 12 of module M00165.
6. D-Ribose 5-phosphate + D-Xylulose 5-phosphate <=> Sedoheptulose 7-phosphate + D-Glyceraldehyde 3-phosphate. Reaction R01641 (BYI23_A011470, BYI23_A022120, BYI23_B014350, BYI23_C006640, BYI23_C006650, BYI23_C006690, BYI23_D007450, BYI23_D007460), as in step 11 of module M00165.
7. Sedoheptulose 7-phosphate + D-Glyceraldehyde 3-phosphate <=> D-Erythrose 4-phosphate + D-Fructose 6-phosphate. Reaction R08575 (BYI23_A007970), as in step 9 of module M00165.
8. D-Erythrose 4-phosphate + D-Xylulose 5-phosphate <=> D-Fructose 6-phosphate + D-Glyceraldehyde 3-phosphate. Reaction R01067 (BYI23_A011470, BYI23_A022120, BYI23_B014350, BYI23_C006640, BYI23_C006650, BYI23_C006690, BYI23_D007450, BYI23_D007460), as in step 7 of module M00165.
9. D-Fructose 6-phosphate <=> alpha-D-Glucose 6-phosphate. alpha-D-Glucose 6-phosphate <=> D-Fructose 6-phosphate (R13199, EC 5.3.1.9). Catalysed by glucose-6-phosphate isomerase: BYI23_A012220.
10. alpha-D-Glucose 6-phosphate <=> beta-D-Glucose 6-phosphate (R02739, EC 5.3.1.9). Catalysed by glucose-6-phosphate isomerase: BYI23_A012220.

Valine/isoleucine biosynthesis, pyruvate => valine / 2-oxobutanoate => isoleucine (module M00019, complete in this genome):
1. Pyruvate <=> (S)-2-Acetolactate. (S)-2-Acetolactate + CO2 <=> 2 Pyruvate (R00226, EC 2.2.1.6). Catalysed by acetolactate synthase I/II/III large subunit: BYI23_A017810, BYI23_A026380, BYI23_B002040, BYI23_C006860, BYI23_C007100, BYI23_C011320; acetolactate synthase I/III small subunit: BYI23_A017800.
2. (S)-2-Acetolactate <=> 3-Hydroxy-3-methyl-2-oxobutanoic acid (R05071, EC 1.1.1.86). Catalysed by ketol-acid reductoisomerase: BYI23_A017790.
3. 3-Hydroxy-3-methyl-2-oxobutanoic acid => (R)-2,3-Dihydroxy-3-methylbutanoate. (R)-2,3-Dihydroxy-3-methylbutanoate + NADP+ <=> 3-Hydroxy-3-methyl-2-oxobutanoic acid + NADPH + H+ (R04440, EC 1.1.1.86). Catalysed by ketol-acid reductoisomerase: BYI23_A017790.
Alternative to steps 2-3: (S)-2-Acetolactate => (R)-2,3-Dihydroxy-3-methylbutanoate. (R)-2,3-Dihydroxy-3-methylbutanoate + NADP+ <=> (S)-2-Acetolactate + NADPH + H+ (R04439, EC 1.1.1.86). Catalysed by ketol-acid reductoisomerase: BYI23_A017790.
4. (R)-2,3-Dihydroxy-3-methylbutanoate <=> 3-Methyl-2-oxobutanoic acid. (R)-2,3-Dihydroxy-3-methylbutanoate <=> 3-Methyl-2-oxobutanoic acid + H2O (R04441, EC 4.2.1.9). Catalysed by dihydroxy-acid dehydratase: BYI23_A005880, BYI23_C009780.
5. 3-Methyl-2-oxobutanoic acid <=> L-Valine. L-Valine + 2-Oxoglutarate <=> 3-Methyl-2-oxobutanoic acid + L-Glutamate (R01214, EC 2.6.1.42). Catalysed by branched-chain amino acid aminotransferase: BYI23_A004650, BYI23_A012800.
6. New starting compound: 2-Oxobutanoate <=> (S)-2-Aceto-2-hydroxybutanoate. Pyruvate + 2-Oxobutanoate <=> (S)-2-Aceto-2-hydroxybutanoate + CO2 (R08648, EC 2.2.1.6). Catalysed by acetolactate synthase I/II/III large subunit: BYI23_A017810, BYI23_A026380, BYI23_B002040, BYI23_C006860, BYI23_C007100, BYI23_C011320; acetolactate synthase I/III small subunit: BYI23_A017800.
7. (S)-2-Aceto-2-hydroxybutanoate <=> (R)-3-Hydroxy-3-methyl-2-oxopentanoate (R05069, EC 1.1.1.86). Catalysed by ketol-acid reductoisomerase: BYI23_A017790.
8. (R)-3-Hydroxy-3-methyl-2-oxopentanoate => (R)-2,3-Dihydroxy-3-methylpentanoate. (R)-2,3-Dihydroxy-3-methylpentanoate + NADP+ <=> (R)-3-Hydroxy-3-methyl-2-oxopentanoate + NADPH + H+ (R05068, EC 1.1.1.86). Catalysed by ketol-acid reductoisomerase: BYI23_A017790.
9. (R)-2,3-Dihydroxy-3-methylpentanoate <=> (S)-3-Methyl-2-oxopentanoic acid. (R)-2,3-Dihydroxy-3-methylpentanoate <=> (S)-3-Methyl-2-oxopentanoic acid + H2O (R05070, EC 4.2.1.9). Catalysed by dihydroxy-acid dehydratase: BYI23_A005880, BYI23_C009780.
10. (S)-3-Methyl-2-oxopentanoic acid <=> L-Isoleucine. L-Isoleucine + 2-Oxoglutarate <=> (S)-3-Methyl-2-oxopentanoic acid + L-Glutamate (R02199, EC 2.6.1.42). Catalysed by branched-chain amino acid aminotransferase: BYI23_A004650, BYI23_A012800.

Heme biosynthesis, plants and bacteria, glutamate => heme (module M00121, complete in this genome):
1. L-Glutamate <=> L-Glutamyl-tRNA(Glu). tRNA(Glu) + L-Glutamate + ATP <=> L-Glutamyl-tRNA(Glu) + Diphosphate + AMP (R05578, EC 6.1.1.17). Catalysed by glutamyl-tRNA synthetase: BYI23_A016450.
2. L-Glutamyl-tRNA(Glu) <=> (S)-4-Amino-5-oxopentanoate. L-Glutamyl-tRNA(Glu) + NADPH + H+ <=> (S)-4-Amino-5-oxopentanoate + tRNA(Glu) + NADP+ (R04109, EC 1.2.1.70). Catalysed by glutamyl-tRNA reductase: BYI23_A023310.
3. (S)-4-Amino-5-oxopentanoate <=> 5-Aminolevulinate. 5-Aminolevulinate <=> (S)-4-Amino-5-oxopentanoate (R02272, EC 5.4.3.8). Catalysed by glutamate-1-semialdehyde 2,1-aminomutase: BYI23_A007140, BYI23_C003950.
4. 5-Aminolevulinate <=> Porphobilinogen. 2 5-Aminolevulinate <=> Porphobilinogen + 2 H2O (R00036, EC 4.2.1.24). Catalysed by porphobilinogen synthase: BYI23_A024170.
5. Porphobilinogen <=> Hydroxymethylbilane. 4 Porphobilinogen + H2O <=> Hydroxymethylbilane + 4 Ammonia (R00084, EC 2.5.1.61). Catalysed by hydroxymethylbilane synthase: BYI23_A006290.
6. Hydroxymethylbilane <=> Uroporphyrinogen III. Hydroxymethylbilane <=> Uroporphyrinogen III + H2O (R03165, EC 4.2.1.75). Catalysed by uroporphyrinogen III methyltransferase / synthase: BYI23_A006300.
7. Uroporphyrinogen III <=> Coproporphyrinogen III. Uroporphyrinogen III <=> Coproporphyrinogen III + 4 CO2 (R03197, EC 4.1.1.37). Catalysed by uroporphyrinogen decarboxylase: BYI23_A026450.
8. Coproporphyrinogen III <=> Protoporphyrinogen IX. Coproporphyrinogen III + Oxygen <=> Protoporphyrinogen IX + 2 CO2 + 2 H2O (R03220, EC 1.3.3.3). Catalysed by coproporphyrinogen III oxidase: BYI23_A008350. Alternatively: Coproporphyrinogen III + 2 S-Adenosyl-L-methionine <=> Protoporphyrinogen IX + 2 CO2 + 2 L-Methionine + 2 5'-Deoxyadenosine (R06895, EC 1.3.98.3). Catalysed by oxygen-independent coproporphyrinogen III oxidase: BYI23_A006930.
9. Protoporphyrinogen IX <=> Protoporphyrin. Protoporphyrinogen IX + 3 Acceptor <=> Protoporphyrin + 3 Reduced acceptor (R12605, EC 1.3.99.-). Catalysed by protoporphyrinogen IX oxidase: BYI23_A021970.
10. Protoporphyrin <=> Heme. Protoporphyrin + Fe2+ <=> Heme + 2 H+ (R00310, EC 4.98.1.1). Catalysed by protoporphyrin/coproporphyrin ferrochelatase: BYI23_A003820.

Lysine biosynthesis, succinyl-DAP pathway, aspartate => lysine (module M00016, complete in this genome):
1. L-Aspartate <=> 4-Phospho-L-aspartate. ATP + L-Aspartate <=> ADP + 4-Phospho-L-aspartate (R00480, EC 2.7.2.4). Catalysed by aspartate kinase: BYI23_A017300.
2. 4-Phospho-L-aspartate <=> L-Aspartate 4-semialdehyde. L-Aspartate 4-semialdehyde + Orthophosphate + NADP+ <=> 4-Phospho-L-aspartate + NADPH + H+ (R02291, EC 1.2.1.11). Catalysed by aspartate-semialdehyde dehydrogenase: BYI23_B011760.
3. L-Aspartate 4-semialdehyde <=> (2S,4S)-4-Hydroxy-2,3,4,5-tetrahydrodipicolinate. L-Aspartate 4-semialdehyde + Pyruvate <=> (2S,4S)-4-Hydroxy-2,3,4,5-tetrahydrodipicolinate + H2O (R10147, EC 4.3.3.7). Catalysed by 4-hydroxy-tetrahydrodipicolinate synthase: BYI23_A017500, BYI23_B002510, BYI23_B014660, BYI23_C002560, BYI23_C003870, BYI23_C005520, BYI23_D006630, BYI23_D012920.
4. (2S,4S)-4-Hydroxy-2,3,4,5-tetrahydrodipicolinate <=> 2,3,4,5-Tetrahydrodipicolinate. 2,3,4,5-Tetrahydrodipicolinate + NAD+ + H2O <=> (2S,4S)-4-Hydroxy-2,3,4,5-tetrahydrodipicolinate + NADH + H+ (R04198, EC 1.17.1.8). Catalysed by 4-hydroxy-tetrahydrodipicolinate reductase: BYI23_A022040. Alternatively: 2,3,4,5-Tetrahydrodipicolinate + NADP+ + H2O <=> (2S,4S)-4-Hydroxy-2,3,4,5-tetrahydrodipicolinate + NADPH + H+ (R04199, EC 1.17.1.8). Catalysed by 4-hydroxy-tetrahydrodipicolinate reductase: BYI23_A022040.
5. 2,3,4,5-Tetrahydrodipicolinate <=> N-Succinyl-2-L-amino-6-oxoheptanedioate. Succinyl-CoA + 2,3,4,5-Tetrahydrodipicolinate + H2O <=> CoA + N-Succinyl-2-L-amino-6-oxoheptanedioate (R04365, EC 2.3.1.117). Catalysed by 2,3,4,5-tetrahydropyridine-2,6-dicarboxylate N-succinyltransferase: BYI23_A010490.
6. N-Succinyl-2-L-amino-6-oxoheptanedioate <=> N-Succinyl-LL-2,6-diaminoheptanedioate. N-Succinyl-LL-2,6-diaminoheptanedioate + 2-Oxoglutarate <=> N-Succinyl-2-L-amino-6-oxoheptanedioate + L-Glutamate (R04475, EC 2.6.1.17). Catalysed by acetylornithine/N-succinyldiaminopimelate aminotransferase: BYI23_A005630; N-succinyldiaminopimelate aminotransferase: BYI23_A010500.
7. N-Succinyl-LL-2,6-diaminoheptanedioate <=> LL-2,6-Diaminoheptanedioate. N-Succinyl-LL-2,6-diaminoheptanedioate + H2O <=> Succinate + LL-2,6-Diaminoheptanedioate (R02734, EC 3.5.1.18). Catalysed by succinyl-diaminopimelate desuccinylase: BYI23_A010470, BYI23_C004090.
8. LL-2,6-Diaminoheptanedioate <=> meso-2,6-Diaminoheptanedioate (R02735, EC 5.1.1.7). Catalysed by diaminopimelate epimerase: BYI23_A027170.
9. meso-2,6-Diaminoheptanedioate <=> L-Lysine. meso-2,6-Diaminoheptanedioate <=> L-Lysine + CO2 (R00451, EC 4.1.1.20). Catalysed by diaminopimelate decarboxylase: BYI23_A024100.

Cobalamin biosynthesis, cobyrinate a,c-diamide => cobalamin (module M00122, complete in this genome):
1. Cob(II)yrinate a,c diamide <=> Adenosyl cobyrinate a,c diamide. 2 ATP + 2 Cob(II)yrinate a,c diamide + [Reduced NADPH---hemoprotein reductase] <=> 2 Triphosphate + 2 Adenosyl cobyrinate a,c diamide + [Oxidized NADPH---hemoprotein reductase] (R12184, EC 2.5.1.17). Catalysed by cob(I)alamin adenosyltransferase: BYI23_B004040.
2. Adenosyl cobyrinate a,c diamide <=> Adenosyl cobyrinate hexaamide. Adenosyl cobyrinate a,c diamide + 4 L-Glutamine + 4 ATP + 4 H2O <=> Adenosyl cobyrinate hexaamide + 4 L-Glutamate + 4 Orthophosphate + 4 ADP (R05225, EC 6.3.5.10). Catalysed by adenosylcobyric acid synthase: BYI23_A006050.
3. Adenosyl cobyrinate hexaamide <=> Adenosyl cobinamide. ATP + Adenosyl cobyrinate hexaamide + (R)-1-Aminopropan-2-ol <=> ADP + Orthophosphate + Adenosyl cobinamide (R07302, EC 6.3.1.10). Catalysed by cobalamin biosynthesis protein CobC: BYI23_A006020; adenosylcobinamide-phosphate synthase: BYI23_A006030, BYI23_A019580.
4. Adenosyl cobinamide <=> Adenosyl cobinamide phosphate. Adenosyl cobinamide + ATP <=> Adenosyl cobinamide phosphate + ADP (R05221, EC 2.7.1.156). Catalysed by adenosylcobinamide kinase / adenosylcobinamide-phosphate guanylyltransferase: BYI23_A006040. Alternatively: Adenosyl cobinamide + GTP <=> Adenosyl cobinamide phosphate + GDP (R06558, EC 2.7.1.156). Catalysed by adenosylcobinamide kinase / adenosylcobinamide-phosphate guanylyltransferase: BYI23_A006040.
Alternative to steps 3-4: Adenosyl cobyrinate hexaamide <=> Adenosyl cobinamide phosphate. Adenosyl cobyrinate hexaamide + D-1-Aminopropan-2-ol O-phosphate + ATP <=> Adenosyl cobinamide phosphate + ADP + Orthophosphate (R06529, EC 6.3.1.10). Catalysed by cobalamin biosynthesis protein CobC: BYI23_A006020; adenosylcobinamide-phosphate synthase: BYI23_A006030, BYI23_A019580.
5. Adenosyl cobinamide phosphate <=> Adenosine-GDP-cobinamide. Adenosyl cobinamide phosphate + GTP <=> Adenosine-GDP-cobinamide + Diphosphate (R05222, EC 2.7.7.62). Catalysed by adenosylcobinamide kinase / adenosylcobinamide-phosphate guanylyltransferase: BYI23_A006040.
6. New starting compound: Dimethylbenzimidazole <=> N1-(5-Phospho-alpha-D-ribosyl)-5,6-dimethylbenzimidazole. Nicotinate D-ribonucleotide + Dimethylbenzimidazole <=> Nicotinate + N1-(5-Phospho-alpha-D-ribosyl)-5,6-dimethylbenzimidazole + H+ (R04148, EC 2.4.2.21). Catalysed by nicotinate-nucleotide--dimethylbenzimidazole phosphoribosyltransferase: BYI23_A005980.
7. N1-(5-Phospho-alpha-D-ribosyl)-5,6-dimethylbenzimidazole <=> alpha-Ribazole. N1-(5-Phospho-alpha-D-ribosyl)-5,6-dimethylbenzimidazole + H2O <=> alpha-Ribazole + Orthophosphate (R04594, EC 3.1.3.73). Catalysed by alpha-ribazole phosphatase: BYI23_A006000.
8. Adenosine-GDP-cobinamide + alpha-Ribazole <=> Cobamide coenzyme. Cobamide coenzyme + GMP <=> Adenosine-GDP-cobinamide + alpha-Ribazole (R05223, EC 2.7.8.26). Catalysed by adenosylcobinamide-GDP ribazoletransferase: BYI23_A005990.

Histidine biosynthesis, PRPP => histidine (module M00026, complete in this genome):
1. 5-Phospho-alpha-D-ribose 1-diphosphate <=> 1-(5-Phospho-D-ribosyl)-ATP. 1-(5-Phospho-D-ribosyl)-ATP + Diphosphate <=> ATP + 5-Phospho-alpha-D-ribose 1-diphosphate (R01071, EC 2.4.2.17). Catalysed by ATP phosphoribosyltransferase: BYI23_A023730; ATP phosphoribosyltransferase regulatory subunit: BYI23_A015360.
2. 1-(5-Phospho-D-ribosyl)-ATP <=> Phosphoribosyl-AMP. 1-(5-Phospho-D-ribosyl)-ATP + H2O <=> Phosphoribosyl-AMP + Diphosphate (R04035, EC 3.6.1.31). Catalysed by phosphoribosyl-ATP pyrophosphohydrolase: BYI23_A023640.
3. Phosphoribosyl-AMP <=> 5-(5-Phospho-D-ribosylaminoformimino)-1-(5-phosphoribosyl)-imidazole-4-carboxamide. Phosphoribosyl-AMP + H2O <=> 5-(5-Phospho-D-ribosylaminoformimino)-1-(5-phosphoribosyl)-imidazole-4-carboxamide (R04037, EC 3.5.4.19). Catalysed by phosphoribosyl-AMP cyclohydrolase: BYI23_A023650.
4. 5-(5-Phospho-D-ribosylaminoformimino)-1-(5-phosphoribosyl)-imidazole-4-carboxamide <=> N-(5'-Phospho-D-1'-ribulosylformimino)-5-amino-1-(5''-phospho-D-ribosyl)-4-imidazolecarboxamide (R04640, EC 5.3.1.16). Catalysed by phosphoribosylformimino-5-aminoimidazole carboxamide ribotide isomerase: BYI23_A023670, BYI23_B014240.
5. N-(5'-Phospho-D-1'-ribulosylformimino)-5-amino-1-(5''-phospho-D-ribosyl)-4-imidazolecarboxamide <=> D-erythro-1-(Imidazol-4-yl)glycerol 3-phosphate. N-(5'-Phospho-D-1'-ribulosylformimino)-5-amino-1-(5''-phospho-D-ribosyl)-4-imidazolecarboxamide + L-Glutamine <=> D-erythro-1-(Imidazol-4-yl)glycerol 3-phosphate + 1-(5'-Phosphoribosyl)-5-amino-4-imidazolecarboxamide + L-Glutamate (R04558, EC 4.3.2.10). Catalysed by imidazole glycerol-phosphate synthase subunit HisF: hisF (BYI23_A023660); imidazole glycerol-phosphate synthase subunit HisH: BYI23_A023680.
6. D-erythro-1-(Imidazol-4-yl)glycerol 3-phosphate <=> 3-(Imidazol-4-yl)-2-oxopropyl phosphate. D-erythro-1-(Imidazol-4-yl)glycerol 3-phosphate <=> 3-(Imidazol-4-yl)-2-oxopropyl phosphate + H2O (R03457, EC 4.2.1.19). Catalysed by imidazoleglycerol-phosphate dehydratase: BYI23_A023700.
7. 3-(Imidazol-4-yl)-2-oxopropyl phosphate <=> L-Histidinol phosphate. L-Histidinol phosphate + 2-Oxoglutarate <=> 3-(Imidazol-4-yl)-2-oxopropyl phosphate + L-Glutamate (R03243, EC 2.6.1.9). Catalysed by histidinol-phosphate aminotransferase: BYI23_A002450, BYI23_A023710, BYI23_D004760.
8. L-Histidinol phosphate <=> L-Histidinol. Reaction R03013. No gene is listed for this step.
9. L-Histidinol <=> L-Histidinal. L-Histidinol + NAD+ <=> L-Histidinal + NADH + H+ (R03012, EC 1.1.1.23). Catalysed by histidinol dehydrogenase: BYI23_A023720.
10. L-Histidinal <=> L-Histidine. L-Histidinal + H2O + NAD+ <=> L-Histidine + NADH + H+ (R01163, EC 1.1.1.23). Catalysed by histidinol dehydrogenase: BYI23_A023720.

Gluconeogenesis, oxaloacetate => fructose-6P (module M00003, complete in this genome):
1. Oxaloacetate <=> Phosphoenolpyruvate. GTP + Oxaloacetate <=> GDP + Phosphoenolpyruvate + CO2 (R00431, EC 4.1.1.32). Catalysed by phosphoenolpyruvate carboxykinase (GTP): BYI23_A000150. Alternatively: ITP + Oxaloacetate <=> IDP + Phosphoenolpyruvate + CO2 (R00726, EC 4.1.1.32). Catalysed by phosphoenolpyruvate carboxykinase (GTP): BYI23_A000150.
2. Phosphoenolpyruvate <=> 2-Phospho-D-glycerate. 2-Phospho-D-glycerate <=> Phosphoenolpyruvate + H2O (R00658, EC 4.2.1.11). Catalysed by enolase 1/2/3: BYI23_A017620, BYI23_C005560, BYI23_D015360.
3. 2-Phospho-D-glycerate <=> 3-Phospho-D-glycerate (R01518, EC 5.4.2.11). Catalysed by 2,3-bisphosphoglycerate-dependent phosphoglycerate mutase: BYI23_A002040; 2,3-bisphosphoglycerate-dependent phosphoglycerate mutase: BYI23_A003330.
4. 3-Phospho-D-glycerate <=> 3-Phospho-D-glyceroyl phosphate. Reaction R01512 (BYI23_A004680), as in step 2 of module M00165.
5. 3-Phospho-D-glyceroyl phosphate <=> D-Glyceraldehyde 3-phosphate. Reaction R01061 (BYI23_A022110), as in step 3 of module M00165.
6. D-Glyceraldehyde 3-phosphate <=> Glycerone phosphate. Reaction R01015 (BYI23_A017030), as in step 4 of module M00165.
7. Glycerone phosphate + D-Glyceraldehyde 3-phosphate <=> D-Fructose 1,6-bisphosphate. Reaction R01068 (BYI23_D009890, BYI23_A004700, BYI23_B014360), as in step 5 of module M00165.
8. D-Fructose 1,6-bisphosphate <=> D-Fructose 6-phosphate. Reaction R00762 (BYI23_B014330, BYI23_A006740), as in step 6 of module M00165.

Ubiquinone biosynthesis, prokaryotes, chorismate (+ polyprenyl-PP) => ubiquinol (module M00117, complete in this genome):
1. Chorismate <=> 4-Hydroxybenzoate. 4-Hydroxybenzoate + Pyruvate <=> Chorismate (R01302, EC 4.1.3.40). Catalysed by chorismate lyase: BYI23_A007900; chorismate lyase / 3-hydroxybenzoate synthase: BYI23_C009530.
2. 4-Hydroxybenzoate + all-trans-Polyprenyl diphosphate <=> 4-Hydroxy-3-polyprenylbenzoate. all-trans-Polyprenyl diphosphate + 4-Hydroxybenzoate <=> 4-Hydroxy-3-polyprenylbenzoate + Diphosphate (R05000, EC 2.5.1.39). Catalysed by 4-hydroxybenzoate polyprenyltransferase: BYI23_A003670.
3. 4-Hydroxy-3-polyprenylbenzoate <=> 2-Polyprenylphenol. 2-Polyprenylphenol + CO2 <=> 4-Hydroxy-3-polyprenylbenzoate (R04985, EC 4.1.1.98). Catalysed by 4-hydroxy-3-polyprenylbenzoate decarboxylase: BYI23_A007040; flavin prenyltransferase: BYI23_A023350, BYI23_C003120, BYI23_C013350, BYI23_D005130.
4. 2-Polyprenylphenol <=> 2-Polyprenyl-6-hydroxyphenol. 2-Polyprenylphenol + NADPH + H+ + Oxygen <=> 2-Polyprenyl-6-hydroxyphenol + NADP+ + H2O (R08768, EC 1.14.13.240). Catalysed by 2-polyprenylphenol 6-hydroxylase: BYI23_A023220.
5. 2-Polyprenyl-6-hydroxyphenol <=> 2-Polyprenyl-6-methoxyphenol. 2-Polyprenyl-6-hydroxyphenol + S-Adenosyl-L-methionine <=> 2-Polyprenyl-6-methoxyphenol + S-Adenosyl-L-homocysteine (R08769, EC 2.1.1.222). Catalysed by 2-polyprenyl-6-hydroxyphenyl methylase / 3-demethylubiquinone-9 3-methyltransferase: BYI23_A019950.
6. 2-Polyprenyl-6-methoxyphenol <=> 2-Methoxy-6-all-trans-polyprenyl-1,4-benzoquinol. 2-Polyprenyl-6-methoxyphenol + Oxygen <=> 2-Methoxy-6-all-trans-polyprenyl-1,4-benzoquinol + H2O (R12658, EC 1.14.13.-). Catalysed by 2-octaprenyl-6-methoxyphenol hydroxylase: BYI23_A003400.
7. 2-Methoxy-6-all-trans-polyprenyl-1,4-benzoquinol <=> 5-Methoxy-2-methyl-3-(all-trans-polyprenyl)benzene-1,4-diol. S-Adenosyl-L-methionine + 2-Methoxy-6-all-trans-polyprenyl-1,4-benzoquinol <=> S-Adenosyl-L-homocysteine + 5-Methoxy-2-methyl-3-(all-trans-polyprenyl)benzene-1,4-diol (R09737, EC 2.1.1.201). Catalysed by demethylmenaquinone methyltransferase / 2-methoxy-6-polyprenyl-1,4-benzoquinol methylase: BYI23_A002960, BYI23_D004420.
8. 5-Methoxy-2-methyl-3-(all-trans-polyprenyl)benzene-1,4-diol <=> 3-Demethylubiquinol. 5-Methoxy-2-methyl-3-(all-trans-polyprenyl)benzene-1,4-diol + Reduced acceptor + Oxygen <=> 3-Demethylubiquinol + Acceptor + H2O (R12067, EC 1.14.99.60). Catalysed by 3-demethoxyubiquinol 3-hydroxylase: BYI23_A022990.
9. 3-Demethylubiquinol <=> Ubiquinol. S-Adenosyl-L-methionine + 3-Demethylubiquinol <=> S-Adenosyl-L-homocysteine + Ubiquinol (R12657, EC 2.1.1.64). Catalysed by 2-polyprenyl-6-hydroxyphenyl methylase / 3-demethylubiquinone-9 3-methyltransferase: BYI23_A019950.

Deoxyribonucleotide biosynthesis, ADP/GDP/CDP/UDP => dATP/dGTP/dCTP/dUTP (module M00053, complete in this genome):
1. ADP <=> dADP. dADP + Thioredoxin disulfide + H2O <=> Thioredoxin + ADP (R02017, EC 1.17.4.1). Catalysed by ribonucleoside-diphosphate reductase alpha chain: BYI23_A022520, BYI23_B003870, BYI23_E003420; ribonucleoside-diphosphate reductase beta chain: BYI23_A022480.
2. dADP <=> dATP. ATP + dADP <=> ADP + dATP (R01137, EC 2.7.4.6). Catalysed by nucleoside-diphosphate kinase: BYI23_A015490.
3. New starting compound: GDP <=> dGDP. dGDP + Thioredoxin disulfide + H2O <=> GDP + Thioredoxin (R02019, EC 1.17.4.1). Catalysed by ribonucleoside-diphosphate reductase alpha chain: BYI23_A022520, BYI23_B003870, BYI23_E003420; ribonucleoside-diphosphate reductase beta chain: BYI23_A022480.
4. dGDP <=> dGTP. ATP + dGDP <=> ADP + dGTP (R01857, EC 2.7.4.6). Catalysed by nucleoside-diphosphate kinase: BYI23_A015490.
5. New starting compound: CDP <=> dCDP. dCDP + Thioredoxin disulfide + H2O <=> Thioredoxin + CDP (R02024, EC 1.17.4.1). Catalysed by ribonucleoside-diphosphate reductase alpha chain: BYI23_A022520, BYI23_B003870, BYI23_E003420; ribonucleoside-diphosphate reductase beta chain: BYI23_A022480.
6. dCDP <=> dCTP. ATP + dCDP <=> ADP + dCTP (R02326, EC 2.7.4.6). Catalysed by nucleoside-diphosphate kinase: BYI23_A015490.
7. New starting compound: UDP <=> dUDP. dUDP + Thioredoxin disulfide + H2O <=> Thioredoxin + UDP (R02018, EC 1.17.4.1). Catalysed by ribonucleoside-diphosphate reductase alpha chain: BYI23_A022520, BYI23_B003870, BYI23_E003420; ribonucleoside-diphosphate reductase beta chain: BYI23_A022480.
8. dUDP <=> dUTP. ATP + dUDP <=> ADP + dUTP (R02331, EC 2.7.4.6). Catalysed by nucleoside-diphosphate kinase: BYI23_A015490.

NAD biosynthesis, aspartate => quinolinate => NAD (module M00115, complete in this genome):
1. L-Aspartate <=> Iminoaspartate. L-Aspartate + Oxygen <=> Iminoaspartate + Hydrogen peroxide (R00481, EC 1.4.3.16). Catalysed by L-aspartate oxidase: BYI23_A005510. Alternatively: L-Aspartate + NAD+ <=> Iminoaspartate + NADH + H+ (R07410, EC 1.4.1.21). Catalysed by aspartate dehydrogenase: BYI23_C011310. Alternatively: L-Aspartate + NADP+ <=> Iminoaspartate + NADPH + H+ (R07407, EC 1.4.1.21). Catalysed by aspartate dehydrogenase: BYI23_C011310.
2. Iminoaspartate <=> Quinolinate. Quinolinate + 2 H2O + Orthophosphate <=> Iminoaspartate + Glycerone phosphate (R04292, EC 2.5.1.72). Catalysed by quinolinate synthase: BYI23_A005490.
3. Quinolinate <=> Nicotinate D-ribonucleotide. Nicotinate D-ribonucleotide + Diphosphate + CO2 <=> Quinolinate + 5-Phospho-alpha-D-ribose 1-diphosphate (R03348, EC 2.4.2.19). Catalysed by nicotinate-nucleotide pyrophosphorylase (carboxylating): BYI23_A005500.
4. Nicotinate D-ribonucleotide <=> Deamino-NAD+. ATP + Nicotinate D-ribonucleotide <=> Diphosphate + Deamino-NAD+ (R03005, EC 2.7.7.18). Catalysed by nicotinate-nucleotide adenylyltransferase: BYI23_A008340.
5. Deamino-NAD+ <=> NAD+. ATP + Deamino-NAD+ + Ammonia <=> AMP + Diphosphate + NAD+ (R00189, EC 6.3.1.5). Catalysed by NAD+ synthase: BYI23_B003570, BYI23_D013710. Alternatively: ATP + Deamino-NAD+ + L-Glutamine + H2O <=> AMP + Diphosphate + NAD+ + L-Glutamate (R00257, EC 6.3.5.1). Catalysed by NAD+ synthase (glutamine-hydrolysing): BYI23_A020120.

Benzoate degradation, benzoate => catechol / methylbenzoate => methylcatechol (module M00551, complete in this genome):
1. Benzoate <=> (1R,6S)-1,6-Dihydroxycyclohexa-2,4-diene-1-carboxylate. Benzoate + NADH + H+ + Oxygen <=> (1R,6S)-1,6-Dihydroxycyclohexa-2,4-diene-1-carboxylate + NAD+ (R05621, EC 1.14.12.10). Catalysed by benzoate/toluate 1,2-dioxygenase subunit alpha: BYI23_D002150; benzoate/toluate 1,2-dioxygenase subunit beta: BYI23_D002160; benzoate/toluate 1,2-dioxygenase reductase component: BYI23_D002170.
2. (1R,6S)-1,6-Dihydroxycyclohexa-2,4-diene-1-carboxylate <=> Catechol. (1R,6S)-1,6-Dihydroxycyclohexa-2,4-diene-1-carboxylate + NAD+ <=> Catechol + NADH + CO2 + H+ (R00813, EC 1.3.1.25). Catalysed by dihydroxycyclohexadiene carboxylate dehydrogenase: BYI23_D002180.
3. New starting compound: Toluate <=> cis-1,2-Dihydroxy-4-methylcyclohexa-3,5-diene-1-carboxylate. Toluate + Oxygen + NADH + H+ <=> cis-1,2-Dihydroxy-4-methylcyclohexa-3,5-diene-1-carboxylate + NAD+ (R05290, EC 1.14.12.-). Catalysed by benzoate/toluate 1,2-dioxygenase subunit alpha: BYI23_D002150; benzoate/toluate 1,2-dioxygenase subunit beta: BYI23_D002160; benzoate/toluate 1,2-dioxygenase reductase component: BYI23_D002170.
4. cis-1,2-Dihydroxy-4-methylcyclohexa-3,5-diene-1-carboxylate <=> 4-Methylcatechol. cis-1,2-Dihydroxy-4-methylcyclohexa-3,5-diene-1-carboxylate + NAD+ <=> 4-Methylcatechol + CO2 + NADH + H+ (R05292, EC 1.3.1.67). Catalysed by dihydroxycyclohexadiene carboxylate dehydrogenase: BYI23_D002180.
5. New starting compound: o-Toluate <=> 1,2-Dihydroxy-6-methylcyclohexa-3,5-dienecarboxylate. o-Toluate + Oxygen + NADH + H+ <=> 1,2-Dihydroxy-6-methylcyclohexa-3,5-dienecarboxylate + NAD+ (R05428, EC 1.14.12.-). Catalysed by benzoate/toluate 1,2-dioxygenase subunit alpha: BYI23_D002150; benzoate/toluate 1,2-dioxygenase subunit beta: BYI23_D002160; benzoate/toluate 1,2-dioxygenase reductase component: BYI23_D002170.
6. 1,2-Dihydroxy-6-methylcyclohexa-3,5-dienecarboxylate <=> 2,3-Dihydroxytoluene. 1,2-Dihydroxy-6-methylcyclohexa-3,5-dienecarboxylate + NAD+ <=> 2,3-Dihydroxytoluene + NADH + CO2 + H+ (R05314, EC 1.3.1.68). Catalysed by dihydroxycyclohexadiene carboxylate dehydrogenase: BYI23_D002180.
7. New starting compound: m-Methylbenzoate <=> 1,6-Dihydroxy-5-methylcyclohexa-2,4-dienecarboxylate. m-Methylbenzoate + NADH + Oxygen + H+ <=> 1,6-Dihydroxy-5-methylcyclohexa-2,4-dienecarboxylate + NAD+ (R05665, EC 1.14.12.-). Catalysed by benzoate/toluate 1,2-dioxygenase subunit alpha: BYI23_D002150; benzoate/toluate 1,2-dioxygenase subunit beta: BYI23_D002160; benzoate/toluate 1,2-dioxygenase reductase component: BYI23_D002170.
8. 1,6-Dihydroxy-5-methylcyclohexa-2,4-dienecarboxylate <=> 2,3-Dihydroxytoluene. 1,6-Dihydroxy-5-methylcyclohexa-2,4-dienecarboxylate + NAD+ <=> 2,3-Dihydroxytoluene + CO2 + NADH + H+ (R05309, EC 1.3.1.-). Catalysed by dihydroxycyclohexadiene carboxylate dehydrogenase: BYI23_D002180.

PreQ1 biosynthesis, GTP => 7-Aminomethyl-7-deazaguanine (module M00988, complete in this genome):
1. GTP <=> Formamidopyrimidine nucleoside triphosphate. Reaction R00428 (BYI23_B002720, BYI23_B011140), as in step 1 of module M00126.
2. Formamidopyrimidine nucleoside triphosphate <=> 2,5-Diaminopyrimidine nucleoside triphosphate. Reaction R05046 (BYI23_B002720, BYI23_B011140), as in step 2 of module M00126.
3. 2,5-Diaminopyrimidine nucleoside triphosphate <=> 2,5-Diamino-6-(5'-triphosphoryl-3',4'-trihydroxy-2'-oxopentyl)-amino-4-oxopyrimidine. Reaction R05048 (BYI23_B002720, BYI23_B011140), as in step 3 of module M00126.
4. 2,5-Diamino-6-(5'-triphosphoryl-3',4'-trihydroxy-2'-oxopentyl)-amino-4-oxopyrimidine <=> 7,8-Dihydroneopterin 3'-triphosphate. Reaction R04639 (BYI23_B002720, BYI23_B011140), as in step 4 of module M00126.
5. 7,8-Dihydroneopterin 3'-triphosphate <=> 6-Carboxy-5,6,7,8-tetrahydropterin. 7,8-Dihydroneopterin 3'-triphosphate + H2O <=> 6-Carboxy-5,6,7,8-tetrahydropterin + Acetaldehyde + Triphosphate (R09959, EC 4.1.2.50). Catalysed by 6-pyruvoyltetrahydropterin/6-carboxytetrahydropterin synthase: BYI23_A000310.
6. 6-Carboxy-5,6,7,8-tetrahydropterin <=> 7-Carboxy-7-carbaguanine. 6-Carboxy-5,6,7,8-tetrahydropterin <=> 7-Carboxy-7-carbaguanine + Ammonia (R10002, EC 4.3.99.3). Catalysed by 7-carboxy-7-deazaguanine synthase: BYI23_A000300.
7. 7-Carboxy-7-carbaguanine <=> 7-Cyano-7-carbaguanine. 2 ATP + Ammonia + 7-Carboxy-7-carbaguanine <=> 2 AMP + 2 Diphosphate + 7-Cyano-7-carbaguanine (R09978, EC 6.3.4.20). Catalysed by 7-cyano-7-deazaguanine synthase: exsB (BYI23_A000290).
8. 7-Cyano-7-carbaguanine <=> 7-Aminomethyl-7-carbaguanine. 7-Aminomethyl-7-carbaguanine + 2 NADP+ <=> 7-Cyano-7-carbaguanine + 2 NADPH + 2 H+ (R07605, EC 1.7.1.13). Catalysed by 7-cyano-7-deazaguanine reductase: BYI23_A002900.

Shikimate pathway, phosphoenolpyruvate + erythrose-4P => chorismate (module M00022, complete in this genome):
1. Phosphoenolpyruvate + D-Erythrose 4-phosphate <=> 2-Dehydro-3-deoxy-D-arabino-heptonate 7-phosphate. Phosphoenolpyruvate + D-Erythrose 4-phosphate + H2O <=> 2-Dehydro-3-deoxy-D-arabino-heptonate 7-phosphate + Orthophosphate (R01826, EC 2.5.1.54). Catalysed by 3-deoxy-7-phosphoheptulonate synthase: BYI23_A003740, BYI23_D008910.
2. 2-Dehydro-3-deoxy-D-arabino-heptonate 7-phosphate <=> 3-Dehydroquinate. 2-Dehydro-3-deoxy-D-arabino-heptonate 7-phosphate <=> 3-Dehydroquinate + Orthophosphate (R03083, EC 4.2.3.4). Catalysed by 3-dehydroquinate synthase: BYI23_A024020.
3. 3-Dehydroquinate <=> 3-Dehydroshikimate. 3-Dehydroquinate <=> 3-Dehydroshikimate + H2O (R03084, EC 4.2.1.10). Catalysed by 3-dehydroquinate dehydratase II: BYI23_C006560, BYI23_D000640, BYI23_D013200.
4. 3-Dehydroshikimate <=> Shikimate. Shikimate + NADP+ <=> 3-Dehydroshikimate + NADPH + H+ (R02413, EC 1.1.1.25). Catalysed by shikimate dehydrogenase: BYI23_A022340, BYI23_C006550.
5. Shikimate <=> Shikimate 3-phosphate. ATP + Shikimate <=> ADP + Shikimate 3-phosphate (R02412, EC 2.7.1.71). Catalysed by shikimate kinase: BYI23_A024030.
6. Shikimate 3-phosphate <=> 5-O-(1-Carboxyvinyl)-3-phosphoshikimate. Phosphoenolpyruvate + Shikimate 3-phosphate <=> Orthophosphate + 5-O-(1-Carboxyvinyl)-3-phosphoshikimate (R03460, EC 2.5.1.19). Catalysed by 3-phosphoshikimate 1-carboxyvinyltransferase: BYI23_A019880, BYI23_D004740.
7. 5-O-(1-Carboxyvinyl)-3-phosphoshikimate <=> Chorismate. 5-O-(1-Carboxyvinyl)-3-phosphoshikimate <=> Chorismate + Orthophosphate (R01714, EC 4.2.3.5). Catalysed by chorismate synthase: BYI23_A009880.

Betaine degradation, bacteria, betaine => pyruvate (module M00975, complete in this genome):
1. Betaine <=> N,N-Dimethylglycine. Betaine + NADH + H+ + Oxygen <=> N,N-Dimethylglycine + NAD+ + Formaldehyde + H2O (R13016, EC 1.14.13.251). Catalysed by glycine betaine monooxygenase A: BYI23_B001510, BYI23_B012530, BYI23_C008390, BYI23_D006570; glycine betaine monooxygenase B: BYI23_B012520, BYI23_C011500.
